Lactobacillus salivarius strain KLF003 (Tjmoutinho/Lactobacillus): Propanoate metabolism
Organism: Ligilactobacillus salivarius
8 reactions and 10 genes.
The model file names no subsystems; reactions are grouped by the subsystem or pathway that their identifiers have in BiGG, VMH, KEGG or MetaCyc, so a group may be only a fragment of its pathway.

reaction | equation | compartment | EC | gene rule | PMID
rxn00678_c: (S)-2-Methyl-3-oxopropanoyl-CoA:pyruvate carboxyltransferase | Pyruvate + D-methylmalonyl-CoA <-> Oxaloacetate + Propionyl-CoA | cytosol | 2.1.3.1 | 1624__SBML_DOTXSBML_DOT__peg_._1183 | -
rxn00258_c: Malonyl-CoA:pyruvate carboxytransferase | Pyruvate + Malonyl-CoA <-> Acetyl-CoA + Oxaloacetate | cytosol | 2.1.3.1 | 1624__SBML_DOTXSBML_DOT__peg_._1183 | -
rxn04794_c: propanoyl-CoA:formate C-propanoyltransferase | CoA + 2-Oxobutyrate <-> Formate + Propionyl-CoA | cytosol | 2.3.1.-, 2.3.1.54 | 1624__SBML_DOTXSBML_DOT__peg_._1001 | -
rxn00670_c: propanoyl-CoA:phosphate propanoyltransferase | Phosphate + Propionyl-CoA <-> CoA + Propionyl phosphate | cytosol | 2.3.1.-, 2.3.1.222, 2.3.1.8 | 1624__SBML_DOTXSBML_DOT__peg_._1163 | -
rxn00985_c: ATP:propanoate phosphotransferase | ATP + Propionate <-> ADP + Propionyl phosphate | cytosol | 2.7.2.1, 2.7.2.15 | 1624__SBML_DOTXSBML_DOT__peg_._1530 or 1624__SBML_DOTXSBML_DOT__peg_._2186 | -
rxn00532_c: 3-oxopropanoate:NADP+ oxidoreductase (CoA-malonylating) | NADP + CoA + 3-Oxopropanoate <-> NADPH + H+ + Malonyl-CoA | cytosol | 1.2.1.-, 1.2.1.18, 1.2.1.75 | 1624__SBML_DOTXSBML_DOT__peg_._907 | -
rxn01995_c: (S)-Methylmalonyl-CoA hydrolase | H2O + D-methylmalonyl-CoA <-> CoA + H+ + Methylmalonate | cytosol | 3.1.2.17 | 1624__SBML_DOTXSBML_DOT__peg_._1058 | -
rxn00741_c: 2-Hydroxybutyrate:NAD+ oxidoreductase | NAD + 2-Hydroxybutyrate <-> NADH + H+ + 2-Oxobutyrate | cytosol | 1.1.1.27 | 1624__SBML_DOTXSBML_DOT__peg_._1766 or 1624__SBML_DOTXSBML_DOT__peg_._1966 or 1624__SBML_DOTXSBML_DOT__peg_._583 | -

Genes: 1624__SBML_DOTXSBML_DOT__peg_._1183, 1624__SBML_DOTXSBML_DOT__peg_._1001, 1624__SBML_DOTXSBML_DOT__peg_._907, 1624__SBML_DOTXSBML_DOT__peg_._1163, 1624__SBML_DOTXSBML_DOT__peg_._1530, 1624__SBML_DOTXSBML_DOT__peg_._2186, 1624__SBML_DOTXSBML_DOT__peg_._1058, 1624__SBML_DOTXSBML_DOT__peg_._1766, 1624__SBML_DOTXSBML_DOT__peg_._1966, 1624__SBML_DOTXSBML_DOT__peg_._583